Pathway: Biosynthesis of amino acids - Klebsiella huaxiensis
KEGG pathway klw01230
Organism: Klebsiella huaxiensis (Prokaryotes > Bacteria > Enterobacteria > Klebsiella)
The steps and any description are KEGG's general ones. This genome's genes are matched to them by orthology.
Class: Pathway map

[Valine/isoleucine biosynthesis, pyruvate => valine / 2-oxobutanoate => isoleucine (module M00019, complete in this genome)]
(1) Pyruvate => (S)-2-Acetolactate. (S)-2-Acetolactate + CO2 <=> 2 Pyruvate (R00226, EC 2.2.1.6). Catalysed by acetolactate synthase I/II/III large subunit: ilvB (DA718_00435), ilvI (DA718_23840), DA718_28590; acetolactate synthase I/III small subunit: ilvN (DA718_00430), ilvN (DA718_23835); acetolactate synthase II small subunit: ilvM (DA718_28585).
(2) (S)-2-Acetolactate <=> 3-Hydroxy-3-methyl-2-oxobutanoic acid (R05071, EC 1.1.1.86). Catalysed by ketol-acid reductoisomerase: ilvC (DA718_28555).
(3) 3-Hydroxy-3-methyl-2-oxobutanoic acid => (R)-2,3-Dihydroxy-3-methylbutanoate. (R)-2,3-Dihydroxy-3-methylbutanoate + NADP+ <=> 3-Hydroxy-3-methyl-2-oxobutanoic acid + NADPH + H+ (R04440, EC 1.1.1.86). Catalysed by ketol-acid reductoisomerase: ilvC.
  Alternative to steps 2-3: (S)-2-Acetolactate => (R)-2,3-Dihydroxy-3-methylbutanoate. (R)-2,3-Dihydroxy-3-methylbutanoate + NADP+ <=> (S)-2-Acetolactate + NADPH + H+ (R04439, EC 1.1.1.86). Catalysed by ketol-acid reductoisomerase: ilvC.
(4) (R)-2,3-Dihydroxy-3-methylbutanoate => 3-Methyl-2-oxobutanoic acid. (R)-2,3-Dihydroxy-3-methylbutanoate <=> 3-Methyl-2-oxobutanoic acid + H2O (R04441, EC 4.2.1.9). Catalysed by dihydroxy-acid dehydratase: DA718_02110, DA718_10645, DA718_28575.
(5) 3-Methyl-2-oxobutanoic acid <=> L-Valine. L-Valine + 2-Oxoglutarate <=> 3-Methyl-2-oxobutanoic acid + L-Glutamate (R01214, EC 2.6.1.42). Catalysed by branched-chain amino acid aminotransferase: DA718_28580.
(6) New starting compound: 2-Oxobutanoate => (S)-2-Aceto-2-hydroxybutanoate. Pyruvate + 2-Oxobutanoate <=> (S)-2-Aceto-2-hydroxybutanoate + CO2 (R08648, EC 2.2.1.6). Catalysed by acetolactate synthase I/II/III large subunit: ilvB, ilvI, DA718_28590; acetolactate synthase I/III small subunit: ilvN; acetolactate synthase II small subunit: ilvM.
(7) (S)-2-Aceto-2-hydroxybutanoate <=> (R)-3-Hydroxy-3-methyl-2-oxopentanoate (R05069, EC 1.1.1.86). Catalysed by ketol-acid reductoisomerase: ilvC.
(8) (R)-3-Hydroxy-3-methyl-2-oxopentanoate => (R)-2,3-Dihydroxy-3-methylpentanoate. (R)-2,3-Dihydroxy-3-methylpentanoate + NADP+ <=> (R)-3-Hydroxy-3-methyl-2-oxopentanoate + NADPH + H+ (R05068, EC 1.1.1.86). Catalysed by ketol-acid reductoisomerase: ilvC.
(9) (R)-2,3-Dihydroxy-3-methylpentanoate => (S)-3-Methyl-2-oxopentanoic acid. (R)-2,3-Dihydroxy-3-methylpentanoate <=> (S)-3-Methyl-2-oxopentanoic acid + H2O (R05070, EC 4.2.1.9). Catalysed by dihydroxy-acid dehydratase: DA718_02110, DA718_10645, DA718_28575.
(10) (S)-3-Methyl-2-oxopentanoic acid <=> L-Isoleucine. L-Isoleucine + 2-Oxoglutarate <=> (S)-3-Methyl-2-oxopentanoic acid + L-Glutamate (R02199, EC 2.6.1.42). Catalysed by branched-chain amino acid aminotransferase: DA718_28580.

[Lysine biosynthesis, succinyl-DAP pathway, aspartate => lysine (module M00016, complete in this genome)]
(1) L-Aspartate => 4-Phospho-L-aspartate. ATP + L-Aspartate <=> ADP + 4-Phospho-L-aspartate (R00480, EC 2.7.2.4). Catalysed by aspartate kinase: lysC (DA718_27600); bifunctional aspartokinase / homoserine dehydrogenase 1: thrA (DA718_24375); bifunctional aspartokinase / homoserine dehydrogenase 2: DA718_28810.
(2) 4-Phospho-L-aspartate => L-Aspartate 4-semialdehyde. L-Aspartate 4-semialdehyde + Orthophosphate + NADP+ <=> 4-Phospho-L-aspartate + NADPH + H+ (R02291, EC 1.2.1.11). Catalysed by aspartate-semialdehyde dehydrogenase: asd (DA718_02070).
(3) L-Aspartate 4-semialdehyde => (2S,4S)-4-Hydroxy-2,3,4,5-tetrahydrodipicolinate. L-Aspartate 4-semialdehyde + Pyruvate <=> (2S,4S)-4-Hydroxy-2,3,4,5-tetrahydrodipicolinate + H2O (R10147, EC 4.3.3.7). Catalysed by 4-hydroxy-tetrahydrodipicolinate synthase: DA718_07660, DA718_09565, DA718_09605, DA718_13820, DA718_15605, DA718_23960.
(4) (2S,4S)-4-Hydroxy-2,3,4,5-tetrahydrodipicolinate => 2,3,4,5-Tetrahydrodipicolinate. 2,3,4,5-Tetrahydrodipicolinate + NAD+ + H2O <=> (2S,4S)-4-Hydroxy-2,3,4,5-tetrahydrodipicolinate + NADH + H+ (R04198, EC 1.17.1.8). Catalysed by 4-hydroxy-tetrahydrodipicolinate reductase: DA718_24120. Alternatively: 2,3,4,5-Tetrahydrodipicolinate + NADP+ + H2O <=> (2S,4S)-4-Hydroxy-2,3,4,5-tetrahydrodipicolinate + NADPH + H+ (R04199, EC 1.17.1.8). Catalysed by 4-hydroxy-tetrahydrodipicolinate reductase: DA718_24120.
(5) 2,3,4,5-Tetrahydrodipicolinate => N-Succinyl-2-L-amino-6-oxoheptanedioate. Succinyl-CoA + 2,3,4,5-Tetrahydrodipicolinate + H2O <=> CoA + N-Succinyl-2-L-amino-6-oxoheptanedioate (R04365, EC 2.3.1.117). Catalysed by 2,3,4,5-tetrahydropyridine-2,6-dicarboxylate N-succinyltransferase: dapD (DA718_23310).
(6) N-Succinyl-2-L-amino-6-oxoheptanedioate => N-Succinyl-LL-2,6-diaminoheptanedioate. N-Succinyl-LL-2,6-diaminoheptanedioate + 2-Oxoglutarate <=> N-Succinyl-2-L-amino-6-oxoheptanedioate + L-Glutamate (R04475, EC 2.6.1.17). Catalysed by acetylornithine/N-succinyldiaminopimelate aminotransferase: DA718_02370.
(7) N-Succinyl-LL-2,6-diaminoheptanedioate => LL-2,6-Diaminoheptanedioate. N-Succinyl-LL-2,6-diaminoheptanedioate + H2O <=> Succinate + LL-2,6-Diaminoheptanedioate (R02734, EC 3.5.1.18). Catalysed by succinyl-diaminopimelate desuccinylase: DA718_07695.
(8) LL-2,6-Diaminoheptanedioate <=> meso-2,6-Diaminoheptanedioate (R02735, EC 5.1.1.7). Catalysed by diaminopimelate epimerase: DA718_28305.
(9) meso-2,6-Diaminoheptanedioate => L-Lysine. meso-2,6-Diaminoheptanedioate <=> L-Lysine + CO2 (R00451, EC 4.1.1.20). Catalysed by diaminopimelate decarboxylase: DA718_05210.

[Methionine biosynthesis, aspartate => homoserine => methionine (module M00017, complete in this genome)]
(1) L-Aspartate => 4-Phospho-L-aspartate. Reaction R00480 (lysC, thrA, DA718_28810), as in step 1 of module M00016.
(2) 4-Phospho-L-aspartate => L-Aspartate 4-semialdehyde. Reaction R02291 (asd), as in step 2 of module M00016.
(3) L-Aspartate 4-semialdehyde => L-Homoserine. L-Homoserine + NAD+ <=> L-Aspartate 4-semialdehyde + NADH + H+ (R01773, EC 1.1.1.3). Catalysed by bifunctional aspartokinase / homoserine dehydrogenase 1: thrA; bifunctional aspartokinase / homoserine dehydrogenase 2: DA718_28810. Alternatively: L-Homoserine + NADP+ <=> L-Aspartate 4-semialdehyde + NADPH + H+ (R01775, EC 1.1.1.3). Catalysed by bifunctional aspartokinase / homoserine dehydrogenase 1: thrA; bifunctional aspartokinase / homoserine dehydrogenase 2: DA718_28810.
(4) L-Homoserine => O-Succinyl-L-homoserine. Succinyl-CoA + L-Homoserine <=> CoA + O-Succinyl-L-homoserine (R01777, EC 2.3.1.46). Catalysed by homoserine O-succinyltransferase/O-acetyltransferase: DA718_27730.
(5) O-Succinyl-L-homoserine => L-Cystathionine. O-Succinyl-L-homoserine + L-Cysteine <=> L-Cystathionine + Succinate (R03260, EC 2.5.1.48). Catalysed by cystathionine gamma-synthase: DA718_28815.
(6) From the product of step 3: L-Homoserine => O-Phospho-L-homoserine. ATP + L-Homoserine <=> ADP + O-Phospho-L-homoserine (R01771, EC 2.7.1.39). Catalysed by homoserine kinase: DA718_24370.
(7) O-Phospho-L-homoserine => L-Cystathionine. Reaction R13363. No gene is listed for this step.
(8) L-Cystathionine => L-Homocysteine. L-Cystathionine + H2O <=> L-Homocysteine + Ammonia + Pyruvate (R01286, EC 4.4.1.13). Catalysed by cysteine-S-conjugate beta-lyase: metC (DA718_04240), metC (DA718_18075), metC (DA718_24845); cysteine-S-conjugate beta-lyase: DA718_13150.
(9) L-Homocysteine => L-Methionine. 5-Methyltetrahydrofolate + L-Homocysteine <=> Tetrahydrofolate + L-Methionine (R00946, EC 2.1.1.13). Catalysed by 5-methyltetrahydrofolate--homocysteine methyltransferase: metH (DA718_27700). Alternatively: 5-Methyltetrahydropteroyltri-L-glutamate + L-Homocysteine <=> Tetrahydropteroyltri-L-glutamate + L-Methionine (R04405, EC 2.1.1.14). Catalysed by 5-methyltetrahydropteroyltriglutamate--homocysteine methyltransferase: DA718_15415, metE (DA718_28220).

[Histidine biosynthesis, PRPP => histidine (module M00026, complete in this genome)]
(1) 5-Phospho-alpha-D-ribose 1-diphosphate => 1-(5-Phospho-D-ribosyl)-ATP. 1-(5-Phospho-D-ribosyl)-ATP + Diphosphate <=> ATP + 5-Phospho-alpha-D-ribose 1-diphosphate (R01071, EC 2.4.2.17). Catalysed by ATP phosphoribosyltransferase: DA718_09900.
(2) 1-(5-Phospho-D-ribosyl)-ATP => Phosphoribosyl-AMP. 1-(5-Phospho-D-ribosyl)-ATP + H2O <=> Phosphoribosyl-AMP + Diphosphate (R04035, EC 3.6.1.31). Catalysed by phosphoribosyl-AMP cyclohydrolase / phosphoribosyl-ATP pyrophosphohydrolase: DA718_09865.
(3) Phosphoribosyl-AMP => 5-(5-Phospho-D-ribosylaminoformimino)-1-(5-phosphoribosyl)-imidazole-4-carboxamide. Phosphoribosyl-AMP + H2O <=> 5-(5-Phospho-D-ribosylaminoformimino)-1-(5-phosphoribosyl)-imidazole-4-carboxamide (R04037, EC 3.5.4.19). Catalysed by phosphoribosyl-AMP cyclohydrolase / phosphoribosyl-ATP pyrophosphohydrolase: DA718_09865.
(4) 5-(5-Phospho-D-ribosylaminoformimino)-1-(5-phosphoribosyl)-imidazole-4-carboxamide <=> N-(5'-Phospho-D-1'-ribulosylformimino)-5-amino-1-(5''-phospho-D-ribosyl)-4-imidazolecarboxamide (R04640, EC 5.3.1.16). Catalysed by phosphoribosylformimino-5-aminoimidazole carboxamide ribotide isomerase: hisA (DA718_09875).
(5) N-(5'-Phospho-D-1'-ribulosylformimino)-5-amino-1-(5''-phospho-D-ribosyl)-4-imidazolecarboxamide => D-erythro-1-(Imidazol-4-yl)glycerol 3-phosphate. N-(5'-Phospho-D-1'-ribulosylformimino)-5-amino-1-(5''-phospho-D-ribosyl)-4-imidazolecarboxamide + L-Glutamine <=> D-erythro-1-(Imidazol-4-yl)glycerol 3-phosphate + 1-(5'-Phosphoribosyl)-5-amino-4-imidazolecarboxamide + L-Glutamate (R04558, EC 4.3.2.10). Catalysed by imidazole glycerol-phosphate synthase subunit HisF: hisF (DA718_09870); imidazole glycerol-phosphate synthase subunit HisH: hisH (DA718_09880).
(6) D-erythro-1-(Imidazol-4-yl)glycerol 3-phosphate => 3-(Imidazol-4-yl)-2-oxopropyl phosphate. D-erythro-1-(Imidazol-4-yl)glycerol 3-phosphate <=> 3-(Imidazol-4-yl)-2-oxopropyl phosphate + H2O (R03457, EC 4.2.1.19). Catalysed by imidazoleglycerol-phosphate dehydratase / histidinol-phosphatase: hisB (DA718_09885).
(7) 3-(Imidazol-4-yl)-2-oxopropyl phosphate => L-Histidinol phosphate. L-Histidinol phosphate + 2-Oxoglutarate <=> 3-(Imidazol-4-yl)-2-oxopropyl phosphate + L-Glutamate (R03243, EC 2.6.1.9). Catalysed by histidinol-phosphate aminotransferase: DA718_09890.
(8) L-Histidinol phosphate => L-Histidinol. L-Histidinol phosphate + H2O <=> L-Histidinol + Orthophosphate (R03013, EC 3.1.3.15). Catalysed by imidazoleglycerol-phosphate dehydratase / histidinol-phosphatase: hisB.
(9) L-Histidinol => L-Histidinal. L-Histidinol + NAD+ <=> L-Histidinal + NADH + H+ (R03012, EC 1.1.1.23). Catalysed by histidinol dehydrogenase: hisD (DA718_09895).
(10) L-Histidinal => L-Histidine. L-Histidinal + H2O + NAD+ <=> L-Histidine + NADH + H+ (R01163, EC 1.1.1.23). Catalysed by histidinol dehydrogenase: hisD.

[Shikimate pathway, phosphoenolpyruvate + erythrose-4P => chorismate (module M00022, complete in this genome)]
(1) Phosphoenolpyruvate + D-Erythrose 4-phosphate => 2-Dehydro-3-deoxy-D-arabino-heptonate 7-phosphate. Phosphoenolpyruvate + D-Erythrose 4-phosphate + H2O <=> 2-Dehydro-3-deoxy-D-arabino-heptonate 7-phosphate + Orthophosphate (R01826, EC 2.5.1.54). Catalysed by 3-deoxy-7-phosphoheptulonate synthase: aroF (DA718_07070), aroH (DA718_11930), aroG (DA718_19500).
(2) 2-Dehydro-3-deoxy-D-arabino-heptonate 7-phosphate => 3-Dehydroquinate. 2-Dehydro-3-deoxy-D-arabino-heptonate 7-phosphate <=> 3-Dehydroquinate + Orthophosphate (R03083, EC 4.2.3.4). Catalysed by 3-dehydroquinate synthase: DA718_02255.
(3) 3-Dehydroquinate => 3-Dehydroshikimate. 3-Dehydroquinate <=> 3-Dehydroshikimate + H2O (R03084, EC 4.2.1.10). Catalysed by 3-dehydroquinate dehydratase I: DA718_23890.
(4) 3-Dehydroshikimate => Shikimate. Shikimate + NADP+ <=> 3-Dehydroshikimate + NADPH + H+ (R02413, EC 1.1.1.25). Catalysed by shikimate dehydrogenase: DA718_02710.
(5) Shikimate => Shikimate 3-phosphate. ATP + Shikimate <=> ADP + Shikimate 3-phosphate (R02412, EC 2.7.1.71). Catalysed by shikimate kinase: aroK (DA718_02250), aroL (DA718_22465).
(6) Shikimate 3-phosphate => 5-O-(1-Carboxyvinyl)-3-phosphoshikimate. Phosphoenolpyruvate + Shikimate 3-phosphate <=> Orthophosphate + 5-O-(1-Carboxyvinyl)-3-phosphoshikimate (R03460, EC 2.5.1.19). Catalysed by 3-phosphoshikimate 1-carboxyvinyltransferase: aroA (DA718_18575).
(7) 5-O-(1-Carboxyvinyl)-3-phosphoshikimate => Chorismate. 5-O-(1-Carboxyvinyl)-3-phosphoshikimate <=> Chorismate + Orthophosphate (R01714, EC 4.2.3.5). Catalysed by chorismate synthase: DA718_08155.

[Tryptophan biosynthesis, chorismate => tryptophan (module M00023, complete in this genome)]
(1) Chorismate => Anthranilate. Chorismate + Ammonia <=> Anthranilate + Pyruvate + H2O (R00985, EC 4.1.3.27). Catalysed by anthranilate synthase component I: DA718_16315; anthranilate synthase/phosphoribosyltransferase: trpD (DA718_16320). Alternatively: Chorismate + L-Glutamine <=> Anthranilate + Pyruvate + L-Glutamate (R00986, EC 4.1.3.27). Catalysed by anthranilate synthase component I: DA718_16315; anthranilate synthase/phosphoribosyltransferase: trpD.
(2) Anthranilate => N-(5-Phospho-D-ribosyl)anthranilate. N-(5-Phospho-D-ribosyl)anthranilate + Diphosphate <=> Anthranilate + 5-Phospho-alpha-D-ribose 1-diphosphate (R01073, EC 2.4.2.18). Catalysed by anthranilate synthase/phosphoribosyltransferase: trpD.
(3) N-(5-Phospho-D-ribosyl)anthranilate <=> 1-(2-Carboxyphenylamino)-1-deoxy-D-ribulose 5-phosphate (R03509, EC 5.3.1.24). Catalysed by indole-3-glycerol phosphate synthase / phosphoribosylanthranilate isomerase: trpF (DA718_16325).
(4) 1-(2-Carboxyphenylamino)-1-deoxy-D-ribulose 5-phosphate => Indoleglycerol phosphate. 1-(2-Carboxyphenylamino)-1-deoxy-D-ribulose 5-phosphate <=> Indoleglycerol phosphate + CO2 + H2O (R03508, EC 4.1.1.48). Catalysed by indole-3-glycerol phosphate synthase / phosphoribosylanthranilate isomerase: trpF.
(5) Indoleglycerol phosphate => L-Tryptophan. L-Serine + Indoleglycerol phosphate <=> L-Tryptophan + D-Glyceraldehyde 3-phosphate + H2O (R02722, EC 4.2.1.20). Catalysed by tryptophan synthase alpha chain: DA718_16335; tryptophan synthase beta chain: trpB (DA718_16330).

[Glycolysis, core module involving three-carbon compounds (module M00002, complete in this genome)]
(1) Glycerone phosphate <=> D-Glyceraldehyde 3-phosphate. D-Glyceraldehyde 3-phosphate <=> Glycerone phosphate (R01015, EC 5.3.1.1). Catalysed by triosephosphate isomerase (TIM): DA718_00660.
(2) D-Glyceraldehyde 3-phosphate <=> 3-Phospho-D-glyceroyl phosphate. D-Glyceraldehyde 3-phosphate + Orthophosphate + NAD+ <=> 3-Phospho-D-glyceroyl phosphate + NADH + H+ (R01061, EC 1.2.1.12). Catalysed by glyceraldehyde 3-phosphate dehydrogenase (phosphorylating): gap (DA718_15425), gap (DA718_15715), gapA (DA718_16680).
(3) 3-Phospho-D-glyceroyl phosphate <=> 3-Phospho-D-glycerate. ATP + 3-Phospho-D-glycerate <=> ADP + 3-Phospho-D-glyceroyl phosphate (R01512, EC 2.7.2.3). Catalysed by phosphoglycerate kinase: DA718_04555.
(4) 3-Phospho-D-glycerate <=> 2-Phospho-D-glycerate. 2-Phospho-D-glycerate <=> 3-Phospho-D-glycerate (R01518, EC 5.4.2.11, 5.4.2.12). Catalysed by 2,3-bisphosphoglycerate-dependent phosphoglycerate mutase: DA718_19490; 2,3-bisphosphoglycerate-independent phosphoglycerate mutase: DA718_00905; 2,3-bisphosphoglycerate-dependent phosphoglycerate mutase: gpmB (DA718_24425).
(5) 2-Phospho-D-glycerate <=> Phosphoenolpyruvate. 2-Phospho-D-glycerate <=> Phosphoenolpyruvate + H2O (R00658, EC 4.2.1.11). Catalysed by enolase 1/2/3: DA718_05795, DA718_26865.
(6) Phosphoenolpyruvate => Pyruvate. ATP + Pyruvate <=> ADP + Phosphoenolpyruvate (R00200, EC 2.7.1.40). Catalysed by pyruvate kinase: pyk (DA718_11005), pykF (DA718_12030).

[Ornithine biosynthesis, glutamate => ornithine (module M00028, complete in this genome)]
(1) L-Glutamate => N-Acetyl-L-glutamate. Acetyl-CoA + L-Glutamate <=> CoA + N-Acetyl-L-glutamate (R00259, EC 2.3.1.1). Catalysed by amino-acid N-acetyltransferase: DA718_05360.
(2) N-Acetyl-L-glutamate => N-Acetyl-L-glutamate 5-phosphate. ATP + N-Acetyl-L-glutamate <=> ADP + N-Acetyl-L-glutamate 5-phosphate (R02649, EC 2.7.2.8). Catalysed by acetylglutamate kinase: argB (DA718_28700).
(3) N-Acetyl-L-glutamate 5-phosphate => N-Acetyl-L-glutamate 5-semialdehyde. N-Acetyl-L-glutamate 5-semialdehyde + Orthophosphate + NADP+ <=> N-Acetyl-L-glutamate 5-phosphate + NADPH + H+ (R03443, EC 1.2.1.38). Catalysed by N-acetyl-gamma-glutamyl-phosphate reductase: argC (DA718_28705).
(4) N-Acetyl-L-glutamate 5-semialdehyde => N-Acetylornithine. N-Acetylornithine + 2-Oxoglutarate <=> N-Acetyl-L-glutamate 5-semialdehyde + L-Glutamate (R02283, EC 2.6.1.11). Catalysed by acetylornithine/N-succinyldiaminopimelate aminotransferase: DA718_02370.
(5) N-Acetylornithine => L-Ornithine. N-Acetylornithine + H2O <=> Acetate + L-Ornithine (R00669, EC 3.5.1.16). Catalysed by acetylornithine deacetylase: argE (DA718_15725), DA718_28710.

[Pentose phosphate pathway, non-oxidative phase, fructose-6P => ribose-5P (module M00007, complete in this genome)]
(1) D-Fructose 6-phosphate + D-Glyceraldehyde 3-phosphate <=> D-Erythrose 4-phosphate + D-Xylulose 5-phosphate (R01067, EC 2.2.1.1). Catalysed by transketolase: tkt (DA718_04510), tkt (DA718_07730), DA718_08385, DA718_08390, tkt (DA718_12325), tkt (DA718_12435), tkt (DA718_17035), DA718_18625, DA718_18630, DA718_19175, DA718_19180, DA718_20520, DA718_20525.
(2) D-Erythrose 4-phosphate + D-Fructose 6-phosphate <=> Sedoheptulose 7-phosphate + D-Glyceraldehyde 3-phosphate. Sedoheptulose 7-phosphate + D-Glyceraldehyde 3-phosphate <=> D-Erythrose 4-phosphate + D-Fructose 6-phosphate (R08575, EC 2.2.1.2). Catalysed by transaldolase: tal (DA718_12295), tal (DA718_12430), tal (DA718_17040), tal (DA718_24350).
(3) Sedoheptulose 7-phosphate + D-Glyceraldehyde 3-phosphate <=> D-Ribose 5-phosphate + D-Xylulose 5-phosphate (R01641, EC 2.2.1.1). Catalysed by transketolase: tkt, DA718_08385, DA718_08390, DA718_18625, DA718_18630, DA718_19175, DA718_19180, DA718_20520, DA718_20525.
(4) D-Xylulose 5-phosphate <=> D-Ribulose 5-phosphate. D-Ribulose 5-phosphate <=> D-Xylulose 5-phosphate (R01529, EC 5.1.3.1). Catalysed by ribulose-phosphate 3-epimerase: DA718_02270.
(5) D-Ribulose 5-phosphate <=> D-Ribose 5-phosphate. D-Ribose 5-phosphate <=> D-Ribulose 5-phosphate (R01056, EC 5.3.1.6). Catalysed by ribose 5-phosphate isomerase A: rpiA (DA718_04610); ribose 5-phosphate isomerase B: rpiB (DA718_17045), rpiB (DA718_27210).

[Formaldehyde assimilation, ribulose monophosphate pathway (module M00345, complete in this genome)]
(1) D-Ribulose 5-phosphate + Formaldehyde <=> D-arabino-Hex-3-ulose 6-phosphate (R05338, EC 4.1.2.43). Catalysed by 3-hexulose-6-phosphate synthase: hxlA (DA718_10170).
(2) D-arabino-Hex-3-ulose 6-phosphate <=> D-Fructose 6-phosphate (R05339, EC 5.3.1.27). Catalysed by 6-phospho-3-hexuloisomerase: hxlB (DA718_10175).
(3) D-Fructose 6-phosphate <=> D-Fructose 1,6-bisphosphate. ATP + D-Fructose 6-phosphate <=> ADP + D-Fructose 1,6-bisphosphate (R00756, EC 2.7.1.11). Catalysed by 6-phosphofructokinase 1: pfkA (DA718_28870); 6-phosphofructokinase 2: pfkB (DA718_11830).
(4) D-Fructose 1,6-bisphosphate <=> D-Glyceraldehyde 3-phosphate. D-Fructose 1,6-bisphosphate <=> Glycerone phosphate + D-Glyceraldehyde 3-phosphate (R01068, EC 4.1.2.13). Catalysed by fructose-bisphosphate aldolase, class II: fbaA (DA718_04560), DA718_09550; fructose-bisphosphate aldolase, class I: fbaB (DA718_09345).

[Serine biosynthesis, glycerate-3P => serine (module M00020, complete in this genome)]
(1) 3-Phospho-D-glycerate <=> 3-Phosphonooxypyruvate. 3-Phospho-D-glycerate + NAD+ <=> 3-Phosphonooxypyruvate + NADH + H+ (R01513, EC 1.1.1.95). Catalysed by D-3-phosphoglycerate dehydrogenase / 2-oxoglutarate reductase: DA718_04615, DA718_14715, DA718_20260, DA718_28525.
(2) 3-Phosphonooxypyruvate <=> O-Phospho-L-serine. O-Phospho-L-serine + 2-Oxoglutarate <=> 3-Phosphonooxypyruvate + L-Glutamate (R04173, EC 2.6.1.52). Catalysed by phosphoserine aminotransferase: serC (DA718_18580).
(3) O-Phospho-L-serine => L-Serine. O-Phospho-L-serine + H2O <=> L-Serine + Orthophosphate (R00582, EC 3.1.3.3). Catalysed by phosphoserine phosphatase: DA718_24460.

[Phenylalanine biosynthesis, chorismate => phenylpyruvate => phenylalanine (module M00024, complete in this genome)]
(1) Chorismate <=> Prephenate (R01715, EC 5.4.99.5). Catalysed by chorismate mutase / prephenate dehydratase: pheA (DA718_07085); chorismate mutase / prephenate dehydrogenase: tyrA (DA718_07075).
(2) Prephenate => Phenylpyruvate. Prephenate <=> Phenylpyruvate + H2O + CO2 (R01373, EC 4.2.1.51, 4.2.1.91). Catalysed by cyclohexadienyl dehydratase: DA718_06690; chorismate mutase / prephenate dehydratase: pheA.
(3) Phenylpyruvate => L-Phenylalanine. L-Phenylalanine + 2-Oxoglutarate <=> Phenylpyruvate + L-Glutamate (R00694, EC 2.6.1.1, 2.6.1.57, 2.6.1.9). Catalysed by aspartate aminotransferase: DA718_09560; aspartate aminotransferase: DA718_18475; histidinol-phosphate aminotransferase: DA718_09890; aromatic-amino-acid transaminase: DA718_27465.

[Tyrosine biosynthesis, chorismate => HPP => tyrosine (module M00025, complete in this genome)]
(1) Chorismate => Prephenate. Reaction R01715 (pheA, tyrA), as in step 1 of module M00024.
(2) Prephenate => 3-(4-Hydroxyphenyl)pyruvate. Prephenate + NAD+ <=> 3-(4-Hydroxyphenyl)pyruvate + CO2 + NADH + H+ (R01728, EC 1.3.1.12). Catalysed by chorismate mutase / prephenate dehydrogenase: tyrA.
(3) 3-(4-Hydroxyphenyl)pyruvate => L-Tyrosine. L-Tyrosine + 2-Oxoglutarate <=> 3-(4-Hydroxyphenyl)pyruvate + L-Glutamate (R00734, EC 2.6.1.1, 2.6.1.57, 2.6.1.9). Catalysed by aspartate aminotransferase: DA718_09560; aspartate aminotransferase: DA718_18475; histidinol-phosphate aminotransferase: DA718_09890; aromatic-amino-acid transaminase: DA718_27465.

[Citrate cycle, first carbon oxidation, oxaloacetate => 2-oxoglutarate (module M00010, complete in this genome)]
(1) Oxaloacetate + Acetyl-CoA => Citrate. Citrate + CoA <=> Acetyl-CoA + H2O + Oxaloacetate (R00351, EC 2.3.3.1). Catalysed by citrate synthase: DA718_09680, DA718_17940, gltA (DA718_19745).
(2) Citrate => Isocitrate. Citrate <=> cis-Aconitate + H2O (R01325, EC 4.2.1.3). Catalysed by aconitate hydratase 2 / 2-methylisocitrate dehydratase: acnB (DA718_23625), acnB (DA718_28150); aconitate hydratase A / 2-methylisocitrate dehydratase: acnA (DA718_16225). Then: Isocitrate <=> cis-Aconitate + H2O (R01900, EC 4.2.1.3). Catalysed by aconitate hydratase 2 / 2-methylisocitrate dehydratase: acnB; aconitate hydratase A / 2-methylisocitrate dehydratase: acnA. Alternatively: Citrate <=> Isocitrate (R01324, EC 4.2.1.3). Catalysed by aconitate hydratase 2 / 2-methylisocitrate dehydratase: acnB; aconitate hydratase A / 2-methylisocitrate dehydratase: acnA.
(3) Isocitrate => 2-Oxoglutarate. Isocitrate + NADP+ <=> Oxalosuccinate + NADPH + H+ (R01899, EC 1.1.1.42). Catalysed by isocitrate dehydrogenase: DA718_16930. Then: Oxalosuccinate <=> 2-Oxoglutarate + CO2 (R00268, EC 1.1.1.42). Catalysed by isocitrate dehydrogenase: DA718_16930. Alternatively: Isocitrate + NADP+ <=> 2-Oxoglutarate + CO2 + NADPH + H+ (R00267, EC 1.1.1.42). Catalysed by isocitrate dehydrogenase: DA718_16930.

[Proline biosynthesis, glutamate => proline (module M00015, complete in this genome)]
(1) L-Glutamate => L-Glutamyl 5-phosphate. ATP + L-Glutamate <=> ADP + L-Glutamyl 5-phosphate (R00239, EC 2.7.2.11). Catalysed by glutamate 5-kinase: DA718_22820.
(2) L-Glutamyl 5-phosphate => L-Glutamate 5-semialdehyde. L-Glutamate 5-semialdehyde + Orthophosphate + NADP+ <=> L-Glutamyl 5-phosphate + NADPH + H+ (R03313, EC 1.2.1.41). Catalysed by glutamate-5-semialdehyde dehydrogenase: proA (DA718_22825).
(3) L-Glutamate 5-semialdehyde => (S)-1-Pyrroline-5-carboxylate. L-Glutamate 5-semialdehyde <=> (S)-1-Pyrroline-5-carboxylate + H2O (R03314). Non-enzymatic.
(4) (S)-1-Pyrroline-5-carboxylate => L-Proline. L-Proline + NADP+ <=> (S)-1-Pyrroline-5-carboxylate + NADPH + H+ (R01251, EC 1.5.1.2). Catalysed by pyrroline-5-carboxylate reductase: DA718_14915, DA718_22480.

[Arginine biosynthesis, ornithine => arginine (module M00844, complete in this genome)]
(1) Carbamoyl phosphate + L-Ornithine => L-Citrulline. Carbamoyl phosphate + L-Ornithine <=> Orthophosphate + L-Citrulline (R01398, EC 2.1.3.3). Catalysed by ornithine carbamoyltransferase: argF (DA718_25765).
(2) L-Citrulline + L-Aspartate => N-(L-Arginino)succinate. ATP + L-Citrulline + L-Aspartate <=> AMP + Diphosphate + N-(L-Arginino)succinate (R01954, EC 6.3.4.5). Catalysed by argininosuccinate synthase: argG (DA718_03230).
(3) N-(L-Arginino)succinate => L-Arginine + Fumarate. N-(L-Arginino)succinate <=> Fumarate + L-Arginine (R01086, EC 4.3.2.1). Catalysed by argininosuccinate lyase: DA718_28690.

[Cysteine biosynthesis, serine => cysteine (module M00021, complete in this genome)]
(1) L-Serine => O-Acetyl-L-serine. L-Serine + Acetyl-CoA <=> O-Acetyl-L-serine + CoA (R00586, EC 2.3.1.30). Catalysed by serine O-acetyltransferase: DA718_00930.
(2) O-Acetyl-L-serine + Hydrogen sulfide => L-Cysteine. O-Acetyl-L-serine + Hydrogen sulfide <=> L-Cysteine + Acetate (R00897, EC 2.5.1.47). Catalysed by cysteine synthase: DA718_22075.

[Cysteine biosynthesis, homocysteine + serine => cysteine (module M00338, complete in this genome)]
(1) L-Serine + L-Homocysteine => L-Cystathionine. L-Serine + L-Homocysteine <=> L-Cystathionine + H2O (R01290, EC 4.2.1.22). Catalysed by cystathionine beta-synthase: DA718_04320.
(2) L-Cystathionine => L-Cysteine. L-Cystathionine + H2O <=> L-Cysteine + Ammonia + 2-Oxobutanoate (R01001, EC 4.4.1.1). Catalysed by cystathionine gamma-lyase: DA718_04315, DA718_12445.

[Cysteine biosynthesis, methionine => cysteine (module M00609, partly present)]
(1) L-Methionine => S-Adenosyl-L-methionine. Orthophosphate + Diphosphate + S-Adenosyl-L-methionine <=> ATP + L-Methionine + H2O (R00177, EC 2.5.1.6). Catalysed by S-adenosylmethionine synthetase: metK (DA718_04475).
(2) S-Adenosyl-L-methionine => S-Adenosyl-L-homocysteine. Reaction R10404. No gene is listed for this step.
(3) S-Adenosyl-L-homocysteine => S-Ribosyl-L-homocysteine. S-Adenosyl-L-homocysteine + H2O <=> S-Ribosyl-L-homocysteine + Adenine (R00194, EC 3.2.2.9). Catalysed by adenosylhomocysteine nucleosidase: mtnN (DA718_23335).
(4) S-Ribosyl-L-homocysteine => L-Homocysteine. S-Ribosyl-L-homocysteine <=> (S)-4,5-Dihydroxypentane-2,3-dione + L-Homocysteine (R01291, EC 4.4.1.21). Catalysed by S-ribosylhomocysteine lyase: DA718_06550.
(5) L-Homocysteine => L-Cystathionine. Reaction R10305. No gene is listed for this step.
(6) L-Cystathionine => L-Cysteine. Reaction R01001 (DA718_04315, DA718_12445), as in step 2 of module M00338.

[Isoleucine biosynthesis, pyruvate => 2-oxobutanoate (module M00535, partly present)]
(1) Pyruvate => (R)-2-Methylmalate. Reaction R07399. No gene is listed for this step.
(2) (R)-2-Methylmalate => 2-Methylmaleate. (R)-2-Methylmalate <=> 2-Methylmaleate + H2O (R03896, EC 4.2.1.35). Catalysed by 3-isopropylmalate/(R)-2-methylmalate dehydratase large subunit: leuC (DA718_23865); 3-isopropylmalate/(R)-2-methylmalate dehydratase small subunit: leuD (DA718_23870).
(3) 2-Methylmaleate => D-erythro-3-Methylmalate. 2-Methylmaleate + H2O <=> D-erythro-3-Methylmalate (R03898, EC 4.2.1.35). Catalysed by 3-isopropylmalate/(R)-2-methylmalate dehydratase large subunit: leuC; 3-isopropylmalate/(R)-2-methylmalate dehydratase small subunit: leuD.
(4) D-erythro-3-Methylmalate => 2-Oxobutanoate. 2-Oxobutanoate + CO2 + NADH + H+ <=> D-erythro-3-Methylmalate + NAD+ (R00994, EC 1.1.1.85). Catalysed by 3-isopropylmalate dehydrogenase: leuB (DA718_23860).

[Further reactions]
  N-Acetyl-L-citrulline => L-Citrulline. N-Acetyl-L-citrulline + H2O <=> Acetate + L-Citrulline (R09107, EC 3.5.1.16). Catalysed by acetylornithine deacetylase: argE, DA718_28710.
  L-Threonine => 2-Oxobutanoate. L-Threonine <=> 2-Oxobutanoate + Ammonia (R00996, EC 4.3.1.19). Catalysed by threonine dehydratase: ilvA (DA718_28570).
  L-Arginine => L-Ornithine + Urea. L-Arginine + H2O <=> L-Ornithine + Urea (R00551, EC 3.5.3.1). Catalysed by arginase: DA718_14200.
  O-Phospho-L-homoserine => L-Threonine. O-Phospho-L-homoserine + H2O <=> L-Threonine + Orthophosphate (R01466, EC 4.2.3.1). Catalysed by threonine synthase: DA718_24365.
  Prephenate => L-Arogenate. Oxaloacetate + L-Arogenate <=> L-Aspartate + Prephenate (R01731, EC 2.6.1.57). Catalysed by aromatic-amino-acid transaminase: DA718_27465.
  L-Arogenate => L-Phenylalanine. L-Arogenate <=> L-Phenylalanine + H2O + CO2 (R00691, EC 4.2.1.51, 4.2.1.91). Catalysed by cyclohexadienyl dehydratase: DA718_06690; chorismate mutase / prephenate dehydratase: pheA.
  D-Ribose 5-phosphate => 5-Phospho-alpha-D-ribose 1-diphosphate. ATP + D-Ribose 5-phosphate <=> AMP + 5-Phospho-alpha-D-ribose 1-diphosphate (R01049, EC 2.7.6.1). Catalysed by ribose-phosphate pyrophosphokinase: DA718_02410, DA718_11550.
  L-Aspartate 4-semialdehyde => L-2,4-Diaminobutanoate. L-Glutamate + L-Aspartate 4-semialdehyde <=> 2-Oxoglutarate + L-2,4-Diaminobutanoate (R06977, EC 2.6.1.76). Catalysed by diaminobutyrate-2-oxoglutarate transaminase: DA718_14270.
  3-Methyl-2-oxobutanoic acid => alpha-Isopropylmalate. alpha-Isopropylmalate + CoA <=> Acetyl-CoA + 3-Methyl-2-oxobutanoic acid + H2O (R01213, EC 2.3.3.13). Catalysed by 2-isopropylmalate synthase: leuA (DA718_06560), DA718_23855.
  alpha-Isopropylmalate => (2R,3S)-3-Isopropylmalate. (2R,3S)-3-Isopropylmalate <=> alpha-Isopropylmalate (R10170, EC 4.2.1.33). Catalysed by 3-isopropylmalate/(R)-2-methylmalate dehydratase large subunit: leuC; 3-isopropylmalate/(R)-2-methylmalate dehydratase small subunit: leuD.
  (2R,3S)-3-Isopropylmalate => 4-Methyl-2-oxopentanoate. (2R,3S)-3-Isopropylmalate + NAD+ <=> 4-Methyl-2-oxopentanoate + CO2 + NADH + H+ (R10052, EC 1.1.1.85). Catalysed by 3-isopropylmalate dehydrogenase: leuB.
  L-Aspartate <=> Oxaloacetate. L-Aspartate + 2-Oxoglutarate <=> Oxaloacetate + L-Glutamate (R00355, EC 2.6.1.1). Catalysed by aspartate aminotransferase: DA718_09560; aspartate aminotransferase: DA718_18475.
  L-Aspartate => L-Asparagine. ATP + L-Aspartate + Ammonia <=> AMP + Diphosphate + L-Asparagine (R00483, EC 6.3.1.1). Catalysed by aspartate--ammonia ligase: DA718_29365.
  L-Aspartate => L-Asparagine. ATP + L-Aspartate + L-Glutamine + H2O <=> AMP + Diphosphate + L-Asparagine + L-Glutamate (R00578, EC 6.3.5.4). Catalysed by asparagine synthase (glutamine-hydrolysing): DA718_19955.
  L-Glutamate => L-Glutamine. ATP + L-Glutamate + Ammonia <=> ADP + Orthophosphate + L-Glutamine (R00253, EC 6.3.1.2). Catalysed by glutamine synthetase: DA718_29205.
  L-Glutamine => L-Glutamate. 2 L-Glutamate + NADP+ <=> L-Glutamine + 2-Oxoglutarate + NADPH + H+ (R00114, EC 1.4.1.13). Catalysed by glutamate synthase (NADPH) large chain: gltB (DA718_03030); glutamate synthase (NADPH) small chain: DA718_03025.
  L-Threonine <=> Glycine. L-Threonine <=> Glycine + Acetaldehyde (R00751, EC 4.1.2.48). Catalysed by threonine aldolase: DA718_18785.
  Glycine <=> L-Serine. 5,10-Methylenetetrahydrofolate + Glycine + H2O <=> Tetrahydrofolate + L-Serine (R00945, EC 2.1.2.1). Catalysed by glycine hydroxymethyltransferase: DA718_07345.
  L-Serine => Pyruvate. L-Serine <=> Pyruvate + Ammonia (R00220, EC 4.3.1.17, 4.3.1.19). Catalysed by L-serine dehydratase: DA718_05310, DA718_05700, sdaA (DA718_11240); threonine dehydratase: ilvA.
  2-Oxoglutarate <=> L-Glutamate. L-Alanine + 2-Oxoglutarate <=> Pyruvate + L-Glutamate (R00258, EC 2.6.1.2). Catalysed by alanine-synthesizing transaminase: DA718_08430.
  (S)-1-Pyrroline-5-carboxylate => L-Proline. L-Proline + NAD+ <=> (S)-1-Pyrroline-5-carboxylate + NADH + H+ (R01248, EC 1.5.1.2). Catalysed by pyrroline-5-carboxylate reductase: DA718_14915, DA718_22480.
  O-Phospho-L-serine => L-Cysteine. O-Phospho-L-serine + Hydrogen sulfide <=> L-Cysteine + Orthophosphate (R07274, EC 2.5.1.47). Catalysed by cysteine synthase: DA718_22075.
  O-Acetyl-L-serine => S-Sulfo-L-cysteine. O-Acetyl-L-serine + Thiosulfate <=> S-Sulfo-L-cysteine + Acetate (R03132, EC 2.5.1.144). Catalysed by S-sulfo-L-cysteine synthase (O-acetyl-L-serine-dependent): cysM (DA718_07880).
  L-Histidinol => L-Histidine. L-Histidinol + 2 NAD+ + H2O <=> L-Histidine + 2 NADH + 2 H+ (R01158, EC 1.1.1.23). Catalysed by histidinol dehydrogenase: hisD.
  L-Leucine <=> 4-Methyl-2-oxopentanoate. L-Leucine + 2-Oxoglutarate <=> 4-Methyl-2-oxopentanoate + L-Glutamate (R01090, EC 2.6.1.42). Catalysed by branched-chain amino acid aminotransferase: DA718_28580.

[Modules complete in this genome]
  Valine/isoleucine biosynthesis, pyruvate => valine / 2-oxobutanoate => isoleucine (M00019)
  Serine biosynthesis, glycerate-3P => serine (M00020)
  Cysteine biosynthesis, serine => cysteine (M00021)
  Shikimate pathway, phosphoenolpyruvate + erythrose-4P => chorismate (M00022)
  Tryptophan biosynthesis, chorismate => tryptophan (M00023)
  Phenylalanine biosynthesis, chorismate => phenylpyruvate => phenylalanine (M00024)
  Tyrosine biosynthesis, chorismate => HPP => tyrosine (M00025)
  Histidine biosynthesis, PRPP => histidine (M00026)
  Ornithine biosynthesis, glutamate => ornithine (M00028)
  Cysteine biosynthesis, homocysteine + serine => cysteine (M00338)
  Formaldehyde assimilation, ribulose monophosphate pathway (M00345)
  Citrate cycle, first carbon oxidation, oxaloacetate => 2-oxoglutarate (M00010)
  Glycolysis, core module involving three-carbon compounds (M00002)
  PRPP biosynthesis, ribose-5P => PRPP (M00005)
  Pentose phosphate pathway, non-oxidative phase, fructose-6P => ribose-5P (M00007)
  Proline biosynthesis, glutamate => proline (M00015)
  Lysine biosynthesis, succinyl-DAP pathway, aspartate => lysine (M00016)
  Methionine biosynthesis, aspartate => homoserine => methionine (M00017)
  Threonine biosynthesis, aspartate => homoserine => threonine (M00018)
  Isoleucine biosynthesis, threonine => 2-oxobutanoate => isoleucine (M00570)
  Pentose phosphate pathway, archaea, fructose-6P => ribose-5P (M00580)
  Leucine biosynthesis, 2-oxoisovalerate => 2-oxoisocaproate (M00432)
  Arginine biosynthesis, ornithine => arginine (M00844)
